One subsystem of S1SBMLmodel (Benjamin-Reyes-S/MitoCore-curation-workflow), a genome-scale metabolic model of Homo sapiens: 4 reactions and 12 genes.

- 2 Proton Motive Force [mitochondrion] + 2 Ferricytochrome c [mitochondrion] + Ubiquinol [mitochondrion] + 7.03165e-08 Pseudo-metabolite of protein ENSG00000010256 [sMOMENT] + 7.03165e-08 Pseudo-metabolite of protein ENSG00000127540 [sMOMENT] + 7.03165e-08 Pseudo-metabolite of protein ENSG00000140740 [sMOMENT] + 7.03165e-08 Pseudo-metabolite of protein ENSG00000156467 [sMOMENT] + 7.03165e-08 Pseudo-metabolite of protein ENSG00000169021 [sMOMENT] + 7.03165e-08 Pseudo-metabolite of protein ENSG00000172115 [sMOMENT] + 7.03165e-08 Pseudo-metabolite of protein ENSG00000173660 [sMOMENT] + 7.03165e-08 Pseudo-metabolite of protein ENSG00000179091 [sMOMENT] + 2.11829e-05 prot_pool pseudometabolite for unmeasured proteins [autoPACMEN] -> 4 Proton Motive Force [cytosol] + Ubiquinone [mitochondrion] + 2 Ferrocytochrome c [mitochondrion] + arm reaction metabolite for splitting of CIII_MitoCore forward [sMOMENT]. CIII MitoCore cytochrome c reductase (EC 1.10.2.2), encoded by UQCRC1 and TTC19 and UQCR11 and UQCRC2 and UQCRB and UQCRFS1 and CYCS and UQCRH and CYC1 and UQCR10 and MT-CYB. Rhea 11484; KEGG R02161; MetaNetX MNXR138194.
- 4 Proton Motive Force [cytosol] + Ubiquinone [mitochondrion] + 2 Ferrocytochrome c [mitochondrion] + 3.51617e-06 Pseudo-metabolite of protein ENSG00000010256 [sMOMENT] + 3.51617e-06 Pseudo-metabolite of protein ENSG00000127540 [sMOMENT] + 3.51617e-06 Pseudo-metabolite of protein ENSG00000140740 [sMOMENT] + 3.51617e-06 Pseudo-metabolite of protein ENSG00000156467 [sMOMENT] + 3.51617e-06 Pseudo-metabolite of protein ENSG00000169021 [sMOMENT] + 3.51617e-06 Pseudo-metabolite of protein ENSG00000172115 [sMOMENT] + 3.51617e-06 Pseudo-metabolite of protein ENSG00000173660 [sMOMENT] + 3.51617e-06 Pseudo-metabolite of protein ENSG00000179091 [sMOMENT] + 0.00105925 prot_pool pseudometabolite for unmeasured proteins [autoPACMEN] -> 2 Proton Motive Force [mitochondrion] + 2 Ferricytochrome c [mitochondrion] + Ubiquinol [mitochondrion] + arm reaction metabolite for splitting of CIII_MitoCore [sMOMENT]. CIII MitoCore cytochrome c reductase (EC 1.10.2.2), encoded by UQCRC1 and TTC19 and UQCR11 and UQCRC2 and UQCRB and UQCRFS1 and CYCS and UQCRH and CYC1 and UQCR10 and MT-CYB. Rhea 11484; KEGG R02161; MetaNetX MNXR138194.
- 2 Proton Motive Force [mitochondrion] + 2 Ferricytochrome c [mitochondrion] + Ubiquinol [mitochondrion] + 7.03165e-08 Pseudo-metabolite of protein ENSG00000010256 [sMOMENT] + 7.03165e-08 Pseudo-metabolite of protein ENSG00000127540 [sMOMENT] + 7.03165e-08 Pseudo-metabolite of protein ENSG00000140740 [sMOMENT] + 7.03165e-08 Pseudo-metabolite of protein ENSG00000156467 [sMOMENT] + 7.03165e-08 Pseudo-metabolite of protein ENSG00000169021 [sMOMENT] + 7.03165e-08 Pseudo-metabolite of protein ENSG00000173660 [sMOMENT] + 7.03165e-08 Pseudo-metabolite of protein ENSG00000179091 [sMOMENT] + 1.80678e-05 prot_pool pseudometabolite for unmeasured proteins [autoPACMEN] -> 4 Proton Motive Force [cytosol] + Ubiquinone [mitochondrion] + 2 Ferrocytochrome c [mitochondrion] + arm reaction metabolite for splitting of CIII_MitoCore forward [sMOMENT]. CIII MitoCore cytochrome c reductase (EC 1.10.2.2), encoded by UQCRC1 and UQCR11 and UQCRC2 and UQCRB and UQCRQ and UQCRFS1 and UQCRH and CYC1 and UQCR10 and MT-CYB. Rhea 11484; KEGG R02161; MetaNetX MNXR138194.
- 4 Proton Motive Force [cytosol] + Ubiquinone [mitochondrion] + 2 Ferrocytochrome c [mitochondrion] + 3.51617e-06 Pseudo-metabolite of protein ENSG00000010256 [sMOMENT] + 3.51617e-06 Pseudo-metabolite of protein ENSG00000127540 [sMOMENT] + 3.51617e-06 Pseudo-metabolite of protein ENSG00000140740 [sMOMENT] + 3.51617e-06 Pseudo-metabolite of protein ENSG00000156467 [sMOMENT] + 3.51617e-06 Pseudo-metabolite of protein ENSG00000169021 [sMOMENT] + 3.51617e-06 Pseudo-metabolite of protein ENSG00000173660 [sMOMENT] + 3.51617e-06 Pseudo-metabolite of protein ENSG00000179091 [sMOMENT] + 0.000903481 prot_pool pseudometabolite for unmeasured proteins [autoPACMEN] -> 2 Proton Motive Force [mitochondrion] + 2 Ferricytochrome c [mitochondrion] + Ubiquinol [mitochondrion] + arm reaction metabolite for splitting of CIII_MitoCore [sMOMENT]. CIII MitoCore cytochrome c reductase (EC 1.10.2.2), encoded by UQCRC1 and UQCR11 and UQCRC2 and UQCRB and UQCRQ and UQCRFS1 and UQCRH and CYC1 and UQCR10 and MT-CYB. Rhea 11484; KEGG R02161; MetaNetX MNXR138194.

Subsystem: Electron transport chain CIII